Cardiolipin Biosynthesis CL(15:0/a-15:0/i-18:0/i-19:0) (SMP0663086)

Organism: Rattus norvegicus
Category: Metabolite Pathway / Metabolic
Propagated by homology from SMP0222574

Description:
Cardiolipin (CL) is an important component of the inner mitochondrial membrane where it constitutes about 20% of the total lipid composition. It is essential for the optimal function of numerous enzymes that are involved in mitochondrial energy metabolism (Wikipedia). Cardiolipin biosynthesis occurs mainly in the mitochondria, but there also exists an alternative synthesis route for CDP-diacylglycerol that takes place in the endoplasmic reticulum. This second route may supplement this pathway. All membrane-localized enzymes are coloured dark green in the image. First, dihydroxyacetone phosphate (or glycerone phosphate) from glycolysis is used by the cytosolic enzyme glycerol-3-phosphate dehydrogenase [NAD(+)] to synthesize sn-glycerol 3-phosphate. Second, the mitochondrial outer membrane enzyme glycerol-3-phosphate acyltransferase esterifies an acyl-group to the sn-1 position of sn-glycerol 3-phosphate to form 1-acyl-sn-glycerol 3-phosphate (lysophosphatidic acid or LPA). Third, the enzyme 1-acyl-sn-glycerol-3-phosphate acyltransferase converts LPA into phosphatidic acid (PA or 1,2-diacyl-sn-glycerol 3-phosphate) by esterifying an acyl-group to the sn-2 position of the glycerol backbone. PA is then transferred to the inner mitochondrial membrane to continue cardiolipin synthesis. Fourth, magnesium-dependent phosphatidate cytidylyltransferase catalyzes the conversion of PA into CDP-diacylglycerol. Fifth, CDP-diacylglycerol--glycerol-3-phosphate 3-phosphatidyltransferase synthesizes phosphatidylglycerophosphate (PGP). Sixth, phosphatidylglycerophosphatase and protein-tyrosine phosphatase dephosphorylates PGP to form phosphatidylglycerol (PG). Last, cardiolipin synthase catalyzes the synthesis of cardiolipin by transferring a phosphatidyl group from a second CDP-diacylglycerol to PG. It requires a divalent metal cation cofactor.

References:
PMID 15057822, PMID 22673903, PMID 15489334, PMID 15632090